2775506928_genes (wtscott31/megasphaera-mjr8396c-gem): Entner-Doudoroff shunt
Organism: an organism or community that the file does not name
5 reactions and 5 genes.

reaction | equation | compartment | EC | gene rule | PMID
rxn01477_c0: 6-Phospho-D-gluconate hydro-lyase(2-dehydro-3-deoxy-6-phospho-D-gluconate-forming) | 6-Phospho-D-gluconate → H2O + 2-Keto-3-deoxy-6-phosphogluconate | cytosol | 4.2.1.12 | 2776381224 or 2776381464 | -
rxn03884_c0: 2-dehydro-3-deoxy-D-gluconate-6-phosphate D-glyceraldehyde-3-phosphate-lyase | 2-Keto-3-deoxy-6-phosphogluconate ⇌ Pyruvate + Glyceraldehyde3-phosphate | cytosol | 4.1.2.55, 4.1.2.14 | - | -
rxn00783_c0: 2-dehydro-3-deoxy-D-galactonate-6-phosphate D-glyceraldehyde-3-phosphate-lyase (pyruvate-forming) | 2-Dehydro-3-deoxy-D-galactonate 6-phosphate ⇌ Pyruvate + Glyceraldehyde3-phosphate | cytosol | 4.1.2.55, 4.1.2.14 | - | -
rxn15044_c0: D-4-Hydroxy-2-oxoglutarate glyoxylate-lyase | (2R)-2-hydroxy-4-oxopentanedioate ⇌ Pyruvate + Glyoxalate | cytosol | 4.1.1.112 | 2776381754 or 2776382270 or 2776382307 | -
rxn15296_c0: 6-Phospho-D-gluconate hydro-lyase(2-dehydro-3-deoxy-6-phospho-D-gluconate-forming) | 6-Phospho-D-gluconate → H2O + 2-Dehydro-3-deoxy-D-galactonate 6-phosphate | cytosol | 4.2.1.12 | 2776381224 or 2776381464 | -